Arachidonic acid metabolism in Sulfolobus acidocaldarius Ron12/I
Subsystem of Path2Models BMID000000142769, a genome-scale metabolic model of Sulfolobus acidocaldarius Ron12/I. It holds 1 reaction and 1 gene.
The model assigns no subsystems; reactions are grouped by the KEGG pathway of their KEGG reaction, so a group may be only a fragment of its pathway. Arrows are two-way because the pipeline did not curate directions.

1. (5-Glutamyl)-peptide:amino-acid 5-glutamyltransferase (MNXR59551_i), EC 2.3.2.2
   H(+) + an L-amino acid + leukotriene C4 <-> 5-L-glutamyl amino acid + leukotriene D4  (intracellular)
   Genes: SACRON12I_RS02070
   KEGG R03867